CoA synthesis in Streptococcus mutans 3SN1
Subsystem of AGORA2 Streptococcus mutans 3SN1, a genome-scale metabolic model of Streptococcus mutans 3SN1, version 2.01. It holds 10 reactions and 10 genes.

- 2-Dehydropantoate <-> 3-methyl-2-oxobutanoate + formaldehyde in the cytosol. 2 dehydropantoate formaldehyde lyase 3 methyl 2 oxobutanoate forming, encoded by SMU26_RS07720. MetaNetX MNXR7147.
- apoprotein + CoA -> acyl carrier protein + H+ + adenosine 3,5-bismonophosphate(4-) in the cytosol. acyl-carrier protein synthase (EC 2.7.8.7), encoded by SMU26_RS08260. MetaNetX MNXR81542.
- 2-Dehydropantoate + H+ + NADPH <-> NADP+ + (R)-Pantoate in the cytosol. 2 dehydropantoate 2 reductase (EC 1.1.1.169), encoded by SMU26_RS07880 or ilvC. MetaNetX MNXR1788.
- ATP + (R)-Pantothenate -> D-4-Phosphopantothenate + ADP + H+ in the cytosol. Pantothenate Kinase (EC 2.7.1.33), encoded by 857149.3.1496_7.peg. Rhea 16376; KEGG R03018; MetaNetX MNXR103050.
- D-4-Phosphopantothenate + ATP + L-cysteine -> N-((R)-4-Phosphopantothenoyl)-L-cysteine + AMP + H+ + Diphosphate in the cytosol. Phosphopantothenate-Cysteine Ligase (EC 6.3.2.-, 6.3.2.5), encoded by SMU26_RS07165. Rhea 25159; KEGG R04230; MetaNetX MNXR103120.
- N-((R)-4-Phosphopantothenoyl)-L-cysteine + H+ -> CO2 + Pantetheine 4-phosphate in the cytosol. Phosphopantothenoylcysteine Decarboxylase (EC 4.1.1.36), encoded by 857149.3.1448.peg. Rhea 16796; KEGG R03269; MetaNetX MNXR103098.
- ATP + H+ + Pantetheine 4-phosphate -> Dephospho-CoA + Diphosphate in the cytosol. Phosphopantetheine Adenylyltransferase (Ec 2.7.7.3), encoded by 857149.3.216_15.peg. MetaNetX MNXR4514.
- ATP + Dephospho-CoA -> ADP + CoA + H+ in the cytosol. Dephospho Coenzyme A Kinase (EC 2.7.1.24), encoded by 857149.3.337_12.peg. Rhea 18248; KEGG R00130; MetaNetX MNXR97762.
- ATP + pantetheine <-> ADP + H+ + Pantetheine 4-phosphate in the cytosol. ATP:Pantothenate 4-Phosphotransferase (EC 2.7.1.33), encoded by 857149.3.1496_7.peg. MetaNetX MNXR5843.
- D-4-Phosphopantothenate + CTP + L-cysteine -> N-((R)-4-Phosphopantothenoyl)-L-cysteine + CMP + H+ + Diphosphate in the cytosol. (R)-4-Phosphopantothenate:L-Cysteine Ligase Ec:6.3.2.5, encoded by 857149.3.1447.peg. MetaNetX MNXR4400.